RA9 (SystemsBioinformatics/pub-data): ketogluconate metabolism
Organism: Pseudomonas putida KT2440
4 reactions and 4 genes.

1. 2,5-diketo-D-gluconate reductase
   2,5-didehydro-D-gluconate + NADPH + H+ → 5-dehydro-D-gluconate + NADP+  (system)
   Genes: PP_1261 or PP_3376

2. 2-keto-D-gluconate reductase, EC 1.1.1.215
   2-keto-D-gluconate + NADPH + H+ → D-gluconate + NADP+  (system)
   Genes: PP_1261 or PP_3376

3. 2,5-diketo-D-gluconate reductase;2,5-didehydrogluconate reductase (2-keto-L-gulonate forming), EC 1.1.1.346
   2,5-didehydro-D-gluconate + NADPH + H+ → 2-keto-L-gulonate + NADP+  (system)
   Genes: PP_2368 or PP_3671
   Evidence: PMID 3597405, 10427017, 9618487

4. 2-keto-L-gulonate reductase
   2-keto-L-gulonate + NADPH + H+ → L-idonate + NADP+  (system)
   Genes: PP_1261 or PP_3376
   Evidence: PMID 10427017